PWY-8184 in an organism or community that the file does not name
Subsystem of GCA_051201525.1 (dienerlab/2026_strain_course), a genome-scale metabolic model of an organism or community that the file does not name. It holds 3 reactions and 1 gene.

1. L-Leucine:2-oxoglutarate aminotransferase, EC 2.6.1.42
   2-Oxoglutarate + L-Leucine <-> L-Glutamate + 4MOP  (cytosol)
   Genes: CP170812_1_192
   KEGG R01090; MetaNetX MNXR96229

2. L-Valine:2-oxoglutarate aminotransferase, EC 2.6.1.42
   2-Oxoglutarate + L-Valine <-> L-Glutamate + 3-Methyl-2-oxobutanoate  (cytosol)
   Genes: CP170812_1_192
   KEGG R01214; MetaNetX MNXR96230

3. L-Isoleucine:2-oxoglutarate aminotransferase, EC 2.6.1.42
   2-Oxoglutarate + L-Isoleucine <-> L-Glutamate + 3MOP  (cytosol)
   Genes: CP170812_1_192
   KEGG R02199; MetaNetX MNXR96228